SRR9274743.asm1 (Gibbons-Lab/2021_microbiome_course_data): PHAs Metabolism
Organism: an organism or community that the file does not name
94 reactions and 3 genes.
The model file names no subsystems; reactions are grouped by the subsystem or pathway that their identifiers have in BiGG, VMH, KEGG or MetaCyc, so a group may be only a fragment of its pathway.

- (R)-3-Hydroxyoctanoyl-[acyl-carrier protein] + CoA <=> Acyl carrier protein + (R)-Hydroxyoctanoyl-CoA in the cytosol. 3 Hydroxyacyl ACPCoA Transacylase, no gene assigned.
- (R)-Hydroxyoctanoyl-CoA <=> H2O + Trans-Oct-2-enoyl-CoA in the cytosol. 3 hydroxyacyl Coa dehydratase   3R  3 hydroxyoctanoyl CoA, encoded by k141_1826_14.
- (R)-Hydroxyoctanoyl-CoA + H2O => 3 hydroxyoctanoic acid + CoA + H+ in the cytosol. R hydroxy acyl CoA thioesterase  C80, no gene assigned.
- 3 hydroxyoctanoic acid + ATP + CoA => (R)-Hydroxyoctanoyl-CoA + AMP + Diphosphate in the cytosol. R 3 Hydroxyacid Acyl CoA Synthetase  C80, encoded by k141_1259_25.
- 3-Oxooctanoyl-CoA + H+ + NADPH <=> (R)-Hydroxyoctanoyl-CoA + NADP+ in the cytosol. 3R  3 Hydroxyacyl CoANADP oxidoreductase (EC 1.1.1.36), encoded by k141_1866_33.
- ATP + (R)-3-Hydroxybutanoate + CoA => (R)-3-Hydroxybutyryl-CoA + AMP + Diphosphate in the cytosol. R 3 Hydroxyacid Acyl CoA Synthetase  C40, encoded by k141_1259_25.
- 3-Oxodecanoyl-CoA + H+ + NADPH <=> (R)-Hydroxydecanoyl-CoA + NADP+ in the cytosol. 3R  3 Hydroxyacyl CoANADP oxidoreductase (EC 1.1.1.36), encoded by k141_1866_33.
- (R)-Hydroxydecanoyl-CoA <=> Trans-Dec-2-enoyl-CoA + H2O in the cytosol. 3 hydroxyacyl Coa dehydratase   3R  3 hydroxydecanoyl CoA, encoded by k141_1826_14.
- (R)-Hydroxydecanoyl-CoA + H2O => 3 hydroxydecanoic acid + CoA + H+ in the cytosol. R hydroxy acyl CoA thioesterase  C100, no gene assigned.
- 3 hydroxydecanoic acid + ATP + CoA => (R)-Hydroxydecanoyl-CoA + AMP + Diphosphate in the cytosol. R 3 Hydroxyacid Acyl CoA Synthetase  C100, encoded by k141_1259_25.
- 3-Oxododecanoyl-CoA + H+ + NADPH <=> (R)-3-Hydroxydodecanoyl-CoA + NADP+ in the cytosol. R  Hydroxyacyl CoANADP oxidoreductase, encoded by k141_1866_33.
- (R)-3-Hydroxydodecanoyl-CoA <=> Trans-Dodec-2-enoyl-CoA + H2O in the cytosol. 3 hydroxyacyl Coa dehydratase   3R  3 hydroxydodecanoyl CoA, encoded by k141_1826_14.
- (R)-3-Hydroxydodecanoyl-CoA + H2O => 3 Hydroxydodecanoic acid + CoA + H+ in the cytosol. R hydroxy acyl CoA thioesterase  C120, no gene assigned.
- 3 Hydroxydodecanoic acid + ATP + CoA => (R)-3-Hydroxydodecanoyl-CoA + AMP + Diphosphate in the cytosol. R 3 Hydroxyacid Acyl CoA Synthetase  C120, encoded by k141_1259_25.
- 3 oxo 5Z dodedecenyl CoA + H+ + NADPH <=> (R)-Hydroxydodecanoyl-5-en-CoA + NADP+ in the cytosol. R  Hydroxyacyl CoANADP oxidoreductase, encoded by k141_1866_33.
- (R)-Hydroxydodecanoyl-5-en-CoA <=> Trans cis dodedeca 2 5 dienoyl CoA + H2O in the cytosol. 3 hydroxyacyl Coa dehydratase   3R  3 hydroxy  5Z  dodedecenyl CoA, encoded by k141_1826_14.
- (R)-Hydroxydodecanoyl-5-en-CoA + H2O => 3 Hydroxydodecanoic 5 en acid + CoA + H+ in the cytosol. R hydroxy acyl CoA thioesterase  C121, no gene assigned.
- 3 Hydroxydodecanoic 5 en acid + ATP + CoA => (R)-Hydroxydodecanoyl-5-en-CoA + AMP + Diphosphate in the cytosol. R 3 Hydroxyacid Acyl CoA Synthetase  C121, encoded by k141_1259_25.
- 3 oxo 6Z dodedecenyl CoA + H+ + NADPH <=> 3 hydroxy 6Z dodedecenyl CoA + NADP+ in the cytosol. R  Hydroxyacyl CoANADP oxidoreductase, encoded by k141_1866_33.
- 3 hydroxy 6Z dodedecenyl CoA <=> Trans cis dodedec 2 6 dienoyl CoA + H2O in the cytosol. 3 hydroxyacyl Coa dehydratase   R  3 hydroxy  6Z  dodedecenyl CoA, encoded by k141_1826_14.
- 3 hydroxy 6Z dodedecenyl CoA + H2O => 3 Hydroxydodecanoic 6 en acid + CoA + H+ in the cytosol. R hydroxy acyl CoA thioesterase  C121d6, no gene assigned.
- 3 Hydroxydodecanoic 6 en acid + ATP + CoA => 3 hydroxy 6Z dodedecenyl CoA + AMP + Diphosphate in the cytosol. R 3 Hydroxyacid Acyl CoA Synthetase  C121d6, encoded by k141_1259_25.
- 3-Oxotetradecanoyl-CoA + H+ + NADPH <=> (R)-3-hydroxytetradecanoyl-coa + NADP+ in the cytosol. 3R  3 Hydroxyacyl CoANADP oxidoreductase (EC 1.1.1.36), encoded by k141_1866_33.
- (R)-3-hydroxytetradecanoyl-coa <=> H2O + Trans-Tetradec-2-enoyl-CoA in the cytosol. 3 hydroxyacyl Coa dehydratase   3R  3 hydroxytetradecanoyl CoA, encoded by k141_1826_14.
- (R)-3-hydroxytetradecanoyl-coa + H2O => 3 Hydroxytetradecanoic acid + CoA + H+ in the cytosol. R hydroxy acyl CoA thioesterase  C140, no gene assigned.
- 3 Hydroxytetradecanoic acid + ATP + CoA => (R)-3-hydroxytetradecanoyl-coa + AMP + Diphosphate in the cytosol. R 3 Hydroxyacid Acyl CoA Synthetase  C140, encoded by k141_1259_25.
- 3 oxo 5Z tetradecenyl CoA + H+ + NADPH <=> 3 hydroxy 5Z tetradecenyl CoA + NADP+ in the cytosol. R  Hydroxyacyl CoANADP oxidoreductase, encoded by k141_1866_33.
- 3 hydroxy 5Z tetradecenyl CoA <=> H2O + Trans cis tetradeca 2 5 dienoyl CoA in the cytosol. 3 hydroxyacyl Coa dehydratase   3R  3 hydroxy  5Z  tetradecenyl CoA, encoded by k141_1826_14.
- 3 hydroxy 5Z tetradecenyl CoA + H2O => 3 hydroxy 5Z tetradecenic acid + CoA + H+ in the cytosol. R hydroxy acyl CoA thioesterase  C141, no gene assigned.
- 3 hydroxy 5Z tetradecenic acid + ATP + CoA => 3 hydroxy 5Z tetradecenyl CoA + AMP + Diphosphate in the cytosol. R 3 Hydroxyacid Acyl CoA Synthetase  C141, encoded by k141_1259_25.
- 3 oxo 7Z tetradecenyl CoA + H+ + NADPH <=> (R)-3-hydroxy-cis-myristol-7-eoyl-CoA + NADP+ in the cytosol. R  Hydroxyacyl CoANADP oxidoreductase, encoded by k141_1866_33.
- (R)-3-hydroxy-cis-myristol-7-eoyl-CoA <=> H2O + Trans cis tetradeca 2 7 dienoyl CoA in the cytosol. 3 hydroxyacyl Coa dehydratase   3R  3 hydroxy  7Z  tetradecenyl CoA, encoded by k141_1826_14.
- (R)-3-hydroxy-cis-myristol-7-eoyl-CoA + H2O => 3 hydroxy cis myristol 7 en + CoA + H+ in the cytosol. R hydroxy acyl CoA thioesterase  C141, no gene assigned.
- 3 hydroxy cis myristol 7 en + ATP + CoA => (R)-3-hydroxy-cis-myristol-7-eoyl-CoA + AMP + Diphosphate in the cytosol. R 3 Hydroxyacid Acyl CoA Synthetase  C141, encoded by k141_1259_25.
- 3 oxo 5Z 8Z tetradec dienyl CoA + H+ + NADPH <=> 3 hydroxy 5Z 8Z tetradecedienyl CoA + NADP+ in the cytosol. R  Hydroxyacyl CoANADP oxidoreductase, encoded by k141_1866_33.
- 3 hydroxy 5Z 8Z tetradecedienyl CoA <=> H2O + Trans cis cis tetradec 2 5 8 trienoyl CoA in the cytosol. 3 hydroxyacyl Coa dehydratase   3R  3 hydroxy 5Z 8Z  tetradecedienyl CoA, encoded by k141_1826_14.
- 3 hydroxy 5Z 8Z tetradecedienyl CoA + H2O => 3 hydroxy 5Z 8Z tetradecedienic acid + CoA + H+ in the cytosol. R hydroxy acyl CoA thioesterase  C142, no gene assigned.
- 3 hydroxy 5Z 8Z tetradecedienic acid + ATP + CoA => 3 hydroxy 5Z 8Z tetradecedienyl CoA + AMP + Diphosphate in the cytosol. R 3 Hydroxyacid Acyl CoA Synthetase  C142, encoded by k141_1259_25.
- 3-Oxohexanoyl-CoA + H+ + NADPH <=> (R)-Hydroxyhexanoyl-CoA + NADP+ in the cytosol. 3R  3 Hydroxyacyl CoANADP oxidoreductase (EC 1.1.1.36), encoded by k141_1866_33.
- (R)-Hydroxyhexanoyl-CoA <=> H2O + Trans-Hex-2-enoyl-CoA in the cytosol. 3 hydroxyacyl Coa dehydratase   3R  3 hydroxyhexanoyl CoA, encoded by k141_1826_14.
- (R)-Hydroxyhexanoyl-CoA + H2O => 3 hydroxyhexanoic acid + CoA + H+ in the cytosol. R hydroxy acyl CoA thioesterase  C60, no gene assigned.
- 3 hydroxyhexanoic acid + ATP + CoA => (R)-Hydroxyhexanoyl-CoA + AMP + Diphosphate in the cytosol. R 3 Hydroxyacid Acyl CoA Synthetase  C60, encoded by k141_1259_25.
- 3 oxoheptanoyl CoA + H+ + NADPH <=> 3 Hydroxyheptanoyl CoA + NADP+ in the cytosol. 3R  3 Hydroxyacyl CoANADP oxidoreductase, encoded by k141_1866_33.
- 3 Hydroxyheptanoyl CoA <=> H2O + Hep 2 enoyl CoA in the cytosol. 3 hydroxyacyl Coa dehydratase   3R  3 hydroxyheptanoyl CoA, encoded by k141_1826_14.
- 3 Hydroxyheptanoyl CoA + H2O => 3 hydroxyheptanoic acid + CoA + H+ in the cytosol. R hydroxy acyl CoA thioesterase  C70, no gene assigned.
- 3 hydroxyheptanoic acid + ATP + CoA => 3 Hydroxyheptanoyl CoA + AMP + Diphosphate in the cytosol. R 3 Hydroxyacid Acyl CoA Synthetase  C70, encoded by k141_1259_25.
- 3 Oxononanoyl CoA + H+ + NADPH <=> 3 Hydroxynonanoyl CoA + NADP+ in the cytosol. 3R  3 Hydroxyacyl CoANADP oxidoreductase, encoded by k141_1866_33.
- 3 Hydroxynonanoyl CoA <=> H2O + Nona 2 enoyl CoA in the cytosol. 3 hydroxyacyl Coa dehydratase   3R  3 hydroxynonanoyl CoA, encoded by k141_1826_14.
- 3 Hydroxynonanoyl CoA + H2O => 3 hydroxynonanoic acid + CoA + H+ in the cytosol. R hydroxy acyl CoA thioesterase  C90, no gene assigned.
- 3 hydroxynonanoic acid + ATP + CoA => 3 Hydroxynonanoyl CoA + AMP + Diphosphate in the cytosol. R 3 Hydroxyacid Acyl CoA Synthetase  C90, encoded by k141_1259_25.
- 3 Oxophenyldecanoyl CoA + H+ + NADPH <=> 3 Hydroxyphenyldecanoyl CoA + NADP+ in the cytosol. R  Hydroxyacyl CoANADP oxidoreductase, encoded by k141_1866_33.
- 3 Hydroxyphenyldecanoyl CoA <=> H2O + Phenyl deca 2 enoyl CoA in the cytosol. 3 hydroxyacyl Coa dehydratase   3R  3 hydroxyphenyldecanoyl CoA, encoded by k141_1826_14.
- 3 Hydroxyphenyldecanoyl CoA + H2O => 3 Hydroxy 10 phenyldecanoic acid + CoA + H+ in the cytosol. R hydroxy phenyl acyl CoA thioesterase  Phenyl C100, no gene assigned.
- 3 Hydroxy 10 phenyldecanoic acid + ATP + CoA => 3 Hydroxyphenyldecanoyl CoA + AMP + Diphosphate in the cytosol. R 3 Hydroxyacid Acyl CoA Synthetase  Phenyl C100, encoded by k141_1259_25.
- 3 Oxophenylbutanoyl CoA + H+ + NADPH <=> 3 Hydroxyphenylbutanoyl CoA + NADP+ in the cytosol. R  Hydroxyacyl CoANADP oxidoreductase, encoded by k141_1866_33.
- 3 Hydroxyphenylbutanoyl CoA <=> H2O + 4 Phenyl but 2 enoyl CoA in the cytosol. 3 hydroxyacyl Coa dehydratase   3R  3 hydroxyphenylbutanoyl CoA, encoded by k141_1826_14.
- 3 Hydroxyphenylbutanoyl CoA + H2O => 3 Hydroxyphenylbutanoic acid + CoA + H+ in the cytosol. R hydroxy phenyl acyl CoA thioesterase  Phenyl C40, no gene assigned.
- 3 Hydroxyphenylbutanoic acid + ATP + CoA => 3 Hydroxyphenylbutanoyl CoA + AMP + Diphosphate in the cytosol. R 3 Hydroxyacid Acyl CoA Synthetase  Phenyl C40, encoded by k141_1259_25.
- 3 Oxophenylpentanoyl CoA + H+ + NADPH <=> 3 Hydroxyphenylpentanoyl CoA + NADP+ in the cytosol. R  Hydroxyacyl CoANADP oxidoreductase, encoded by k141_1866_33.
- 3 Hydroxyphenylpentanoyl CoA <=> H2O + Phenyl pent 2 enoyl CoA in the cytosol. 3 hydroxyacyl Coa dehydratase   3R  3 hydroxyphenylpentanoyl CoA, encoded by k141_1826_14.
- 3 Hydroxyphenylpentanoyl CoA + H2O => 3 Hydroxy 5 phenylpentanoic acic + CoA + H+ in the cytosol. R hydroxy phenyl acyl CoA thioesterase  Phenyl C50, no gene assigned.
- 3 Hydroxy 5 phenylpentanoic acic + ATP + CoA => 3 Hydroxyphenylpentanoyl CoA + AMP + Diphosphate in the cytosol. R 3 Hydroxyacid Acyl CoA Synthetase  Phenyl C50, encoded by k141_1259_25.
- 3 Oxophenylhexanoyl CoA + H+ + NADPH <=> 3 Hydroxyphenylhexanoyl CoA + NADP+ in the cytosol. R  Hydroxyacyl CoANADP oxidoreductase, encoded by k141_1866_33.
- 3 Hydroxyphenylhexanoyl CoA <=> H2O + Phenyl hexa 2 enoyl CoA in the cytosol. 3 hydroxyacyl Coa dehydratase   3R  3 hydroxyphenylhexanoyl CoA, encoded by k141_1826_14.
- 3 Hydroxyphenylhexanoyl CoA + H2O => 3 Hydroxy 6 phenylhexanoic acid + CoA + H+ in the cytosol. R hydroxy phenyl acyl CoA thioesterase  Phenyl C60, no gene assigned.
- 3 Hydroxy 6 phenylhexanoic acid + ATP + CoA => 3 Hydroxyphenylhexanoyl CoA + AMP + Diphosphate in the cytosol. R 3 Hydroxyacid Acyl CoA Synthetase  Phenyl C60, encoded by k141_1259_25.
- 3 Oxophenylheptanoyl CoA + H+ + NADPH <=> 3 Hydroxyphenylheptanoyl CoA + NADP+ in the cytosol. R  Hydroxyacyl CoANADP oxidoreductase, encoded by k141_1866_33.
- 3 Hydroxyphenylheptanoyl CoA <=> H2O + Phenyl hepta 2 enoyl CoA in the cytosol. 3 hydroxyacyl Coa dehydratase   3R  3 hydroxyphenylheptanoyl CoA, encoded by k141_1826_14.
- 3 Hydroxyphenylheptanoyl CoA + H2O => 3 Hydroxy 7 phenylheptanoic acid + CoA + H+ in the cytosol. R hydroxy phenyl acyl CoA thioesterase  Phenyl C70, no gene assigned.
- 3 Hydroxy 7 phenylheptanoic acid + ATP + CoA => 3 Hydroxyphenylheptanoyl CoA + AMP + Diphosphate in the cytosol. R 3 Hydroxyacid Acyl CoA Synthetase  Phenyl C70, encoded by k141_1259_25.
- 3 Oxophenyloctanoyl CoA + H+ + NADPH <=> 3 Hydroxyphenyloctanoyl CoA + NADP+ in the cytosol. R  Hydroxyacyl CoANADP oxidoreductase, encoded by k141_1866_33.
- 3 Hydroxyphenyloctanoyl CoA <=> H2O + Phenyl octa 2 enoyl CoA in the cytosol. 3 hydroxyacyl Coa dehydratase   3R  3 hydroxyphenyloctanoyl CoA, encoded by k141_1826_14.
- 3 Hydroxyphenyloctanoyl CoA + H2O => 3 Hydroxy 8 phenyloctanoic acid + CoA + H+ in the cytosol. R hydroxy phenyl acyl CoA thioesterase  Phenyl C80, no gene assigned.
- 3 Hydroxy 8 phenyloctanoic acid + ATP + CoA => 3 Hydroxyphenyloctanoyl CoA + AMP + Diphosphate in the cytosol. R 3 Hydroxyacid Acyl CoA Synthetase  Phenyl C80, encoded by k141_1259_25.
- 3 Oxophenylnonanoyl CoA + H+ + NADPH <=> 3 Hydroxyphenylnonanoyl CoA + NADP+ in the cytosol. R  Hydroxyacyl CoANADP oxidoreductase, encoded by k141_1866_33.
- 3 Hydroxyphenylnonanoyl CoA <=> H2O + Phenyl nona 2 enoyl CoA in the cytosol. 3 hydroxyacyl Coa dehydratase   3R  3 hydroxyphenylnonanoyl CoA, encoded by k141_1826_14.
- 3 Hydroxyphenylnonanoyl CoA + H2O => 3 Hydroxy 9 phenylnonanoic acid + CoA + H+ in the cytosol. R hydroxy phenyl acyl CoA thioesterase  Phenyl C90, no gene assigned.
- 3 Hydroxy 9 phenylnonanoic acid + ATP + CoA => 3 Hydroxyphenylnonanoyl CoA + AMP + Diphosphate in the cytosol. R 3 Hydroxyacid Acyl CoA Synthetase  Phenyl C90, encoded by k141_1259_25.
- 3 Oxo 6 acetylthiohexanoyl CoA + H+ + NADPH <=> 3 Hydroxy 6 acetylthiohexanoyl CoA + NADP+ in the cytosol. R  Hydroxyacyl CoANADP oxidoreductase, encoded by k141_1866_33.
- 3 Hydroxy 6 acetylthiohexanoyl CoA <=> 6 acetylthiohex 2 enoyl CoA + H2O in the cytosol. 3 hydroxyacyl Coa dehydratase   3R  3 hydroxy 6 acetylthiohexanoyl CoA, encoded by k141_1826_14.
- 3 Hydroxy 6 acetylthiohexanoyl CoA + H2O => 3 Hydroxy 6acetylthiohexanoic acid + CoA + H+ in the cytosol. R hydroxy acetylthio acyl CoA thioesterase  Acetylthio C60, no gene assigned.
- 3 Hydroxy 6acetylthiohexanoic acid + ATP + CoA => 3 Hydroxy 6 acetylthiohexanoyl CoA + AMP + Diphosphate in the cytosol. R 3 Hydroxyacid Acyl CoA Synthetase  Acetylthio C60, encoded by k141_1259_25.
- 3 Hydroxy 4Z decenic acid + ATP + CoA => 3 Hydroxy 4Z decenoyl CoA + AMP + Diphosphate in the cytosol. R 3 Hydroxyacid Acyl CoA Synthetase  C101, encoded by k141_1259_25.
- 3 Hydroxy 4Z decenoyl CoA <=> 2 trans 4 cis decadienoyl CoA + H2O in the cytosol. 3 hydroxyacyl Coa dehydratase   R  3 hydroxy  4Z  decenyl CoA, encoded by k141_1826_14.
- 3 Hydroxy 4Z decenoyl CoA + H2O => 3 Hydroxy 4Z decenic acid + CoA + H+ in the cytosol. R hydroxy phenyl acyl CoA thioesterase  C101, no gene assigned.
- 3 Hydroxyhexadecanoic acid + ATP + CoA => 3 Hydroxyhexadecanoyl CoA + AMP + Diphosphate in the cytosol. R 3 Hydroxyacid Acyl CoA Synthetase  C160, encoded by k141_1259_25.
- 3 Hydroxyhexadecanoyl CoA <=> H2O + Trans-Hexadec-2-enoyl-CoA in the cytosol. 3 hydroxyacyl Coa dehydratase   3R  3 hydroxyhexadecanoyl CoA, encoded by k141_1826_14.
- 3 Hydroxyhexadecanoyl CoA + H2O => 3 Hydroxyhexadecanoic acid + CoA + H+ in the cytosol. R hydroxy acyl CoA thioesterase  C160, no gene assigned.
- 3 Hydroxypentanoic acid + ATP + CoA => 3 Hydroxpypentoyl CoA + AMP + Diphosphate in the cytosol. R 3 Hydroxyacid Acyl CoA Synthetase  C50, encoded by k141_1259_25.
- 3 Hydroxpypentoyl CoA <=> H2O + Pent-2-enoyl-CoA in the cytosol. 3 hydroxyacyl Coa dehydratase   3R  3 hydroxypentanoyl CoA, encoded by k141_1826_14.
- 3 Hydroxpypentoyl CoA + H2O => 3 Hydroxypentanoic acid + CoA + H+ in the cytosol. R hydroxy acyl CoA thioesterase  C50, no gene assigned.
- 3 Hydroxy 4 acetylthiobutanoic acid + ATP + CoA => 3 Hydroxy 4 acetylthiobutanyl CoA + AMP + Diphosphate in the cytosol. R 3 Hydroxyacid Acyl CoA Synthetase  Acetylthio C40, encoded by k141_1259_25.
- 3 Hydroxy 4 acetylthiobutanyl CoA <=> 4 acetylthiobut 2 enoyl CoA + H2O in the cytosol. 3 hydroxyacyl Coa dehydratase   3R  3 hydroxy 4 acetylthiobutanoyl CoA, encoded by k141_1826_14.
- 3 Hydroxy 4 acetylthiobutanyl CoA + H2O => 3 Hydroxy 4 acetylthiobutanoic acid + CoA + H+ in the cytosol. R hydroxy acetylthio acyl CoA thioesterase  Acetylthio C40, no gene assigned.

Genes: k141_1259_25, k141_1826_14, k141_1866_33